Cardiolipin Biosynthesis CL(10:0/a-13:0/a-15:0/a-17:0) (SMP0179380, PW181072)

Organism: Homo sapiens
Category: Metabolic

Description
Cardiolipin (CL) is an important component of the inner mitochondrial membrane where it constitutes about 20% of the total lipid composition. It is essential for the optimal function of numerous enzymes that are involved in mitochondrial energy metabolism (Wikipedia). Cardiolipin biosynthesis occurs mainly in the mitochondria, but there also exists an alternative synthesis route for CDP-diacylglycerol that takes place in the endoplasmic reticulum. This second route may supplement this pathway. All membrane-localized enzymes are coloured dark green in the image. First, dihydroxyacetone phosphate (or glycerone phosphate) from glycolysis is used by the cytosolic enzyme glycerol-3-phosphate dehydrogenase [NAD(+)] to synthesize sn-glycerol 3-phosphate. Second, the mitochondrial outer membrane enzyme glycerol-3-phosphate acyltransferase esterifies an acyl-group to the sn-1 position of sn-glycerol 3-phosphate to form 1-acyl-sn-glycerol 3-phosphate (lysophosphatidic acid or LPA). Third, the enzyme 1-acyl-sn-glycerol-3-phosphate acyltransferase converts LPA into phosphatidic acid (PA or 1,2-diacyl-sn-glycerol 3-phosphate) by esterifying an acyl-group to the sn-2 position of the glycerol backbone. PA is then transferred to the inner mitochondrial membrane to continue cardiolipin synthesis. Fourth, magnesium-dependent phosphatidate cytidylyltransferase catalyzes the conversion of PA into CDP-diacylglycerol. Fifth, CDP-diacylglycerol--glycerol-3-phosphate 3-phosphatidyltransferase synthesizes phosphatidylglycerophosphate (PGP). Sixth, phosphatidylglycerophosphatase and protein-tyrosine phosphatase dephosphorylates PGP to form phosphatidylglycerol (PG). Last, cardiolipin synthase catalyzes the synthesis of cardiolipin by transferring a phosphatidyl group from a second CDP-diacylglycerol to PG. It requires a divalent metal cation cofactor.

Proteins
Glycerol-3-phosphate dehydrogenase [NAD(+)], cytoplasmic (GPD1, P21695); 1-Acyl-sn-glycerol-3-phosphate acyltransferase epsilon (AGPAT5, Q9NUQ2); Phosphatidate cytidylyltransferase 2 (CDS2, O95674); CDP-diacylglycerol--glycerol-3-phosphate 3-phosphatidyltransferase, mitochondrial (PGS1, Q32NB8); Phosphatidylglycerophosphatase and protein-tyrosine phosphatase 1 (PTPMT1, Q8WUK0); Cardiolipin synthase (CRLS1, Q9UJA2); Glycerol-3-phosphate acyltransferase

Genes in the diagram
GPAM

Metabolites
Anteisotridecanoyl-CoA; CDP-DG(a-15:0/a-17:0); Coenzyme A; Cytidine monophosphate; Cytidine triphosphate; Decanoyl-CoA; Dihydroxyacetone phosphate; Glycerol 3-phosphate; Hydrogen Ion; LysoPA(10:0/0:0); NAD; NADH; PA(10:0/a-13:0); PG(16:0/16:0); Phosphate; Pyrophosphate; Water

Reactions among these elements
1. Dihydroxyacetone phosphate + NADH => Glycerol 3-phosphate + NAD; catalysed by Glycerol-3-phosphate dehydrogenase [NAD(+)], cytoplasmic (GPD1)
2. Decanoyl-CoA + Glycerol 3-phosphate => Coenzyme A + LysoPA(10:0/0:0); catalysed by Glycerol-3-phosphate acyltransferase (GPAM), glycerol-3-phosphate acyltransferase
3. LysoPA(10:0/0:0) + Anteisotridecanoyl-CoA => Coenzyme A + PA(10:0/a-13:0); catalysed by 1-Acyl-sn-glycerol-3-phosphate acyltransferase epsilon

References
PMID 16678169, PMID 21173190, PMID 22409430, PMID 16460752, PMID 24549054, PMID 7772607, PMID 14702039, PMID 17974005